A KEGG organism pathway
Organism: Marinobacter sp. LQ44 (Prokaryotes > Bacteria > other Gammaproteobacteria > Marinobacter)
Genes are placed on KEGG's reference pathway by orthology. The organism may not use every step.

[Genes]
- secY (ASQ50_14735): preprotein translocase subunit SecY [K03076]
- ASQ50_14570: preprotein translocase subunit SecE [K03073]
- ASQ50_07710: preprotein translocase subunit SecG [K03075]
- secD (ASQ50_02430): preprotein translocase subunit SecD [K03072]
- ASQ50_02425: preprotein translocase subunit SecF [K03074]
- ASQ50_08870: preprotein translocase subunit SecD [K12257]
- ASQ50_19365: preprotein translocase subunit SecD [K12257]
- ASQ50_02435: preprotein translocase subunit YajC [K03210]
- ASQ50_10845: membrane protein insertase YidC [K03217]
- secA (ASQ50_15680): preprotein translocase subunit SecA [K03070; EC 7.4.2.8]
- ASQ50_07265: preprotein translocase subunit SecB [K03071]
- ASQ50_16490: signal recognition particle protein [K03106; EC 3.6.5.4]
- ffs (ASQ50_00360): signal recognition particle sRNA small type [K01983]
- ASQ50_11740: signal recognition particle-docking protein FtsY [K03110]
- ASQ50_08095: preprotein translocase subunit TatA [K03116]
- ASQ50_08100: twin arginine-targeting protein translocase TatB [K03117]
- ASQ50_08105: twin-arginine protein translocation system subunit TatC [K03118]
- ASQ50_16620: S26 family signal peptidase [K03100; EC 3.4.21.89]
- ASQ50_01355: signal peptidase II [K03101; EC 3.4.23.36]
- ASQ50_15355: signal peptidase II [K03101; EC 3.4.23.36]
- ASQ50_18200: signal peptidase II [K03101; EC 3.4.23.36]

This pathway is Protein export - Marinobacter sp. LQ44.
KEGG pathway mlq03060
Class: Genetic Information Processing > Folding, sorting and degradation
